# Metabolic pathways - Kwoniella dejecticola (part 1 of 8)
KEGG pathway kdj01100
Organism: Kwoniella dejecticola (Eukaryotes > Fungi > Basidiomycetes > Tremellomycetes)
Derived from the reference map by orthology, which does not show that the pathway is active here.
Class: Pathway map

[Fatty acid biosynthesis, elongation (module M00083, complete in this genome)]
(1) Acetyl-[acyl-carrier protein] + Malonyl-[acyl-carrier protein] <=> Acetoacetyl-[acp]. Acetyl-[acyl-carrier protein] + Malonyl-[acyl-carrier protein] <=> Acetoacetyl-[acp] + CO2 + Acyl-carrier protein (R04355, EC 2.3.1.86). Catalysed by fatty acid synthase subunit alpha, fungi type: I303_105790 (28969511).
(2) Acetoacetyl-[acp] <=> (3R)-3-Hydroxybutanoyl-[acyl-carrier protein]. (3R)-3-Hydroxybutanoyl-[acyl-carrier protein] + NADP+ <=> Acetoacetyl-[acp] + NADPH + H+ (R04533, EC 2.3.1.86). Catalysed by fatty acid synthase subunit alpha, fungi type: I303_105790.
(3) (3R)-3-Hydroxybutanoyl-[acyl-carrier protein] <=> But-2-enoyl-[acyl-carrier protein]. (3R)-3-Hydroxybutanoyl-[acyl-carrier protein] <=> But-2-enoyl-[acyl-carrier protein] + H2O (R04428, EC 2.3.1.86). Catalysed by fatty acid synthase subunit beta, fungi type: I303_105791 (28969512).
(4) But-2-enoyl-[acyl-carrier protein] <=> Butyryl-[acp]. Butyryl-[acp] + NADP+ <=> But-2-enoyl-[acyl-carrier protein] + NADPH + H+ (R04430, EC 2.3.1.86). Catalysed by fatty acid synthase subunit beta, fungi type: I303_105791.
(5) Butyryl-[acp] + Malonyl-[acyl-carrier protein] <=> 3-Oxohexanoyl-[acp]. Butyryl-[acp] + Malonyl-[acyl-carrier protein] <=> 3-Oxohexanoyl-[acp] + CO2 + Acyl-carrier protein (R04952, EC 2.3.1.86). Catalysed by fatty acid synthase subunit alpha, fungi type: I303_105790.
(6) 3-Oxohexanoyl-[acp] <=> (3R)-3-Hydroxyhexanoyl-[acyl-carrier protein]. (3R)-3-Hydroxyhexanoyl-[acyl-carrier protein] + NADP+ <=> 3-Oxohexanoyl-[acp] + NADPH + H+ (R04953, EC 2.3.1.86). Catalysed by fatty acid synthase subunit alpha, fungi type: I303_105790.
(7) (3R)-3-Hydroxyhexanoyl-[acyl-carrier protein] <=> trans-Hex-2-enoyl-[acp]. (3R)-3-Hydroxyhexanoyl-[acyl-carrier protein] <=> trans-Hex-2-enoyl-[acp] + H2O (R04954, EC 2.3.1.86). Catalysed by fatty acid synthase subunit beta, fungi type: I303_105791.
(8) trans-Hex-2-enoyl-[acp] <=> Hexanoyl-[acp]. Hexanoyl-[acp] + NADP+ <=> trans-Hex-2-enoyl-[acp] + NADPH + H+ (R04956, EC 2.3.1.86). Catalysed by fatty acid synthase subunit beta, fungi type: I303_105791.
(9) Hexanoyl-[acp] + Malonyl-[acyl-carrier protein] <=> 3-Oxooctanoyl-[acp]. Hexanoyl-[acp] + Malonyl-[acyl-carrier protein] <=> 3-Oxooctanoyl-[acp] + CO2 + Acyl-carrier protein (R04957, EC 2.3.1.86). Catalysed by fatty acid synthase subunit alpha, fungi type: I303_105790.
(10) 3-Oxooctanoyl-[acp] <=> (3R)-3-Hydroxyoctanoyl-[acyl-carrier protein]. (3R)-3-Hydroxyoctanoyl-[acyl-carrier protein] + NADP+ <=> 3-Oxooctanoyl-[acp] + NADPH + H+ (R04536, EC 2.3.1.86). Catalysed by fatty acid synthase subunit alpha, fungi type: I303_105790.
(11) (3R)-3-Hydroxyoctanoyl-[acyl-carrier protein] <=> trans-Oct-2-enoyl-[acp]. (3R)-3-Hydroxyoctanoyl-[acyl-carrier protein] <=> trans-Oct-2-enoyl-[acp] + H2O (R04537, EC 2.3.1.86). Catalysed by fatty acid synthase subunit beta, fungi type: I303_105791.
(12) trans-Oct-2-enoyl-[acp] <=> Octanoyl-[acp]. Octanoyl-[acp] + NADP+ <=> trans-Oct-2-enoyl-[acp] + NADPH + H+ (R04959, EC 2.3.1.86). Catalysed by fatty acid synthase subunit beta, fungi type: I303_105791.
(13) Octanoyl-[acp] + Malonyl-[acyl-carrier protein] <=> 3-Oxodecanoyl-[acp]. Octanoyl-[acp] + Malonyl-[acyl-carrier protein] <=> 3-Oxodecanoyl-[acp] + CO2 + Acyl-carrier protein (R04960, EC 2.3.1.86). Catalysed by fatty acid synthase subunit alpha, fungi type: I303_105790.
(14) 3-Oxodecanoyl-[acp] <=> (3R)-3-Hydroxydecanoyl-[acyl-carrier protein]. (3R)-3-Hydroxydecanoyl-[acyl-carrier protein] + NADP+ <=> 3-Oxodecanoyl-[acp] + NADPH (R04534, EC 2.3.1.86). Catalysed by fatty acid synthase subunit alpha, fungi type: I303_105790.
(15) (3R)-3-Hydroxydecanoyl-[acyl-carrier protein] <=> trans-Dec-2-enoyl-[acp]. (3R)-3-Hydroxydecanoyl-[acyl-carrier protein] <=> trans-Dec-2-enoyl-[acp] + H2O (R04535, EC 2.3.1.86). Catalysed by fatty acid synthase subunit beta, fungi type: I303_105791.
(16) trans-Dec-2-enoyl-[acp] <=> Decanoyl-[acp]. Decanoyl-[acp] + NADP+ <=> trans-Dec-2-enoyl-[acp] + NADPH + H+ (R04962, EC 2.3.1.86). Catalysed by fatty acid synthase subunit beta, fungi type: I303_105791.
(17) Decanoyl-[acp] + Malonyl-[acyl-carrier protein] <=> 3-Oxododecanoyl-[acp]. Decanoyl-[acp] + Malonyl-[acyl-carrier protein] <=> 3-Oxododecanoyl-[acp] + CO2 + Acyl-carrier protein (R04963, EC 2.3.1.86). Catalysed by fatty acid synthase subunit alpha, fungi type: I303_105790.
(18) 3-Oxododecanoyl-[acp] <=> (3R)-3-Hydroxydodecanoyl-[acyl-carrier protein]. (3R)-3-Hydroxydodecanoyl-[acyl-carrier protein] + NADP+ <=> 3-Oxododecanoyl-[acp] + NADPH + H+ (R04964, EC 2.3.1.86). Catalysed by fatty acid synthase subunit alpha, fungi type: I303_105790.
(19) (3R)-3-Hydroxydodecanoyl-[acyl-carrier protein] <=> trans-Dodec-2-enoyl-[acp]. (3R)-3-Hydroxydodecanoyl-[acyl-carrier protein] <=> trans-Dodec-2-enoyl-[acp] + H2O (R04965, EC 2.3.1.86). Catalysed by fatty acid synthase subunit beta, fungi type: I303_105791.
(20) trans-Dodec-2-enoyl-[acp] <=> Dodecanoyl-[acyl-carrier protein]. Dodecanoyl-[acyl-carrier protein] + NADP+ <=> trans-Dodec-2-enoyl-[acp] + NADPH + H+ (R04725, EC 2.3.1.86). Catalysed by fatty acid synthase subunit beta, fungi type: I303_105791.
(21) Dodecanoyl-[acyl-carrier protein] + Malonyl-[acyl-carrier protein] <=> 3-Oxotetradecanoyl-[acp]. Dodecanoyl-[acyl-carrier protein] + Malonyl-[acyl-carrier protein] <=> 3-Oxotetradecanoyl-[acp] + CO2 + Acyl-carrier protein (R04726, EC 2.3.1.86). Catalysed by fatty acid synthase subunit alpha, fungi type: I303_105790.
(22) 3-Oxotetradecanoyl-[acp] <=> (3R)-3-Hydroxytetradecanoyl-[acyl-carrier protein]. (3R)-3-Hydroxytetradecanoyl-[acyl-carrier protein] + NADP+ <=> 3-Oxotetradecanoyl-[acp] + NADPH + H+ (R04566, EC 2.3.1.86). Catalysed by fatty acid synthase subunit alpha, fungi type: I303_105790.
(23) (3R)-3-Hydroxytetradecanoyl-[acyl-carrier protein] <=> trans-Tetradec-2-enoyl-[acp]. (3R)-3-Hydroxytetradecanoyl-[acyl-carrier protein] <=> trans-Tetradec-2-enoyl-[acp] + H2O (R04568, EC 2.3.1.86). Catalysed by fatty acid synthase subunit beta, fungi type: I303_105791.
(24) trans-Tetradec-2-enoyl-[acp] <=> Tetradecanoyl-[acp]. Tetradecanoyl-[acp] + NADP+ <=> trans-Tetradec-2-enoyl-[acp] + NADPH + H+ (R04967, EC 2.3.1.86). Catalysed by fatty acid synthase subunit beta, fungi type: I303_105791.
(25) Tetradecanoyl-[acp] + Malonyl-[acyl-carrier protein] <=> 3-Oxohexadecanoyl-[acp]. Tetradecanoyl-[acp] + Malonyl-[acyl-carrier protein] <=> 3-Oxohexadecanoyl-[acp] + CO2 + Acyl-carrier protein (R04968, EC 2.3.1.86). Catalysed by fatty acid synthase subunit alpha, fungi type: I303_105790.
(26) 3-Oxohexadecanoyl-[acp] <=> (3R)-3-Hydroxypalmitoyl-[acyl-carrier protein]. (3R)-3-Hydroxypalmitoyl-[acyl-carrier protein] + NADP+ <=> 3-Oxohexadecanoyl-[acp] + NADPH + H+ (R04543, EC 2.3.1.86). Catalysed by fatty acid synthase subunit alpha, fungi type: I303_105790.
(27) (3R)-3-Hydroxypalmitoyl-[acyl-carrier protein] <=> trans-Hexadec-2-enoyl-[acp]. (3R)-3-Hydroxypalmitoyl-[acyl-carrier protein] <=> trans-Hexadec-2-enoyl-[acp] + H2O (R04544, EC 2.3.1.86). Catalysed by fatty acid synthase subunit beta, fungi type: I303_105791.
(28) trans-Hexadec-2-enoyl-[acp] <=> Hexadecanoyl-[acp]. Hexadecanoyl-[acp] + NADP+ <=> trans-Hexadec-2-enoyl-[acp] + NADPH + H+ (R04970, EC 2.3.1.86). Catalysed by fatty acid synthase subunit beta, fungi type: I303_105791.

[beta-Oxidation (module M00087, complete in this genome)]
(1) Palmitoyl-CoA <=> trans-Hexadec-2-enoyl-CoA. Palmitoyl-CoA + FAD <=> trans-Hexadec-2-enoyl-CoA + FADH2 (R01279, EC 1.3.3.6, 1.3.8.7). Catalysed by acyl-CoA oxidase: I303_106292 (28970011); acyl-CoA dehydrogenase: I303_100631 (28964333), I303_102096 (28965462).
(2) trans-Hexadec-2-enoyl-CoA <=> (S)-3-Hydroxyhexadecanoyl-CoA. (S)-3-Hydroxyhexadecanoyl-CoA <=> trans-Hexadec-2-enoyl-CoA + H2O (R04738, EC 4.2.1.17). Catalysed by enoyl-CoA hydratase: I303_104823 (28967895).
(3) (S)-3-Hydroxyhexadecanoyl-CoA <=> 3-Oxopalmitoyl-CoA. (S)-3-Hydroxyhexadecanoyl-CoA + NAD+ <=> 3-Oxopalmitoyl-CoA + NADH + H+ (R04737, EC 1.1.1.35). Catalysed by 3-hydroxyacyl-CoA dehydrogenase: I303_102618 (28966331), I303_107150 (28970250).
(4) 3-Oxopalmitoyl-CoA <=> Tetradecanoyl-CoA + Acetyl-CoA. Tetradecanoyl-CoA + Acetyl-CoA <=> CoA + 3-Oxopalmitoyl-CoA (R03991, EC 2.3.1.16). Catalysed by acetyl-CoA acyltransferase 2: I303_100090 (28963789); acetyl-CoA acyltransferase 1: I303_100145 (28963844).
(5) Tetradecanoyl-CoA <=> trans-Tetradec-2-enoyl-CoA. Tetradecanoyl-CoA + FAD <=> trans-Tetradec-2-enoyl-CoA + FADH2 (R03990, EC 1.3.3.6, 1.3.8.7). Catalysed by acyl-CoA oxidase: I303_106292; acyl-CoA dehydrogenase: I303_100631, I303_102096.
(6) trans-Tetradec-2-enoyl-CoA <=> (S)-3-Hydroxytetradecanoyl-CoA. (S)-3-Hydroxytetradecanoyl-CoA <=> trans-Tetradec-2-enoyl-CoA + H2O (R04740, EC 4.2.1.17). Catalysed by enoyl-CoA hydratase: I303_104823.
(7) (S)-3-Hydroxytetradecanoyl-CoA <=> 3-Oxotetradecanoyl-CoA. (S)-3-Hydroxytetradecanoyl-CoA + NAD+ <=> 3-Oxotetradecanoyl-CoA + NADH (R04739, EC 1.1.1.35). Catalysed by 3-hydroxyacyl-CoA dehydrogenase: I303_102618, I303_107150.
(8) 3-Oxotetradecanoyl-CoA <=> Lauroyl-CoA + Acetyl-CoA. Lauroyl-CoA + Acetyl-CoA <=> CoA + 3-Oxotetradecanoyl-CoA (R03858, EC 2.3.1.16). Catalysed by acetyl-CoA acyltransferase 2: I303_100090; acetyl-CoA acyltransferase 1: I303_100145.
(9) Lauroyl-CoA <=> 2-trans-Dodecenoyl-CoA. Lauroyl-CoA + FAD <=> 2-trans-Dodecenoyl-CoA + FADH2 (R03857, EC 1.3.3.6, 1.3.8.7). Catalysed by acyl-CoA oxidase: I303_106292; acyl-CoA dehydrogenase: I303_100631, I303_102096.
(10) 2-trans-Dodecenoyl-CoA <=> (S)-3-Hydroxydodecanoyl-CoA. (S)-3-Hydroxydodecanoyl-CoA <=> 2-trans-Dodecenoyl-CoA + H2O (R04170, EC 4.2.1.17). Catalysed by enoyl-CoA hydratase: I303_104823.
(11) (S)-3-Hydroxydodecanoyl-CoA <=> 3-Oxododecanoyl-CoA. (S)-3-Hydroxydodecanoyl-CoA + NAD+ <=> 3-Oxododecanoyl-CoA + NADH + H+ (R04741, EC 1.1.1.35). Catalysed by 3-hydroxyacyl-CoA dehydrogenase: I303_102618, I303_107150.
(12) 3-Oxododecanoyl-CoA <=> Decanoyl-CoA + Acetyl-CoA. Decanoyl-CoA + Acetyl-CoA <=> CoA + 3-Oxododecanoyl-CoA (R04742, EC 2.3.1.16). Catalysed by acetyl-CoA acyltransferase 2: I303_100090; acetyl-CoA acyltransferase 1: I303_100145.
(13) Decanoyl-CoA <=> trans-Dec-2-enoyl-CoA. Decanoyl-CoA + FAD <=> trans-Dec-2-enoyl-CoA + FADH2 (R04754, EC 1.3.3.6, 1.3.8.7). Catalysed by acyl-CoA oxidase: I303_106292; acyl-CoA dehydrogenase: I303_100631, I303_102096.
(14) trans-Dec-2-enoyl-CoA <=> (S)-Hydroxydecanoyl-CoA. (S)-Hydroxydecanoyl-CoA <=> trans-Dec-2-enoyl-CoA + H2O (R04744, EC 4.2.1.17). Catalysed by enoyl-CoA hydratase: I303_104823.
(15) (S)-Hydroxydecanoyl-CoA <=> 3-Oxodecanoyl-CoA. (S)-Hydroxydecanoyl-CoA + NAD+ <=> 3-Oxodecanoyl-CoA + NADH + H+ (R04743, EC 1.1.1.35). Catalysed by 3-hydroxyacyl-CoA dehydrogenase: I303_102618, I303_107150.
(16) 3-Oxodecanoyl-CoA <=> Octanoyl-CoA + Acetyl-CoA. Octanoyl-CoA + Acetyl-CoA <=> CoA + 3-Oxodecanoyl-CoA (R03778, EC 2.3.1.16). Catalysed by acetyl-CoA acyltransferase 2: I303_100090; acetyl-CoA acyltransferase 1: I303_100145.
(17) Octanoyl-CoA <=> trans-Oct-2-enoyl-CoA. Octanoyl-CoA + FAD <=> trans-Oct-2-enoyl-CoA + FADH2 (R03777, EC 1.3.3.6, 1.3.8.7). Catalysed by acyl-CoA oxidase: I303_106292; acyl-CoA dehydrogenase: I303_100631, I303_102096.
(18) trans-Oct-2-enoyl-CoA <=> (S)-3-Hydroxyoctanoyl-CoA. (S)-3-Hydroxyoctanoyl-CoA <=> trans-Oct-2-enoyl-CoA + H2O (R04746, EC 4.2.1.17). Catalysed by enoyl-CoA hydratase: I303_104823.
(19) (S)-3-Hydroxyoctanoyl-CoA <=> 3-Oxooctanoyl-CoA. (S)-3-Hydroxyoctanoyl-CoA + NAD+ <=> 3-Oxooctanoyl-CoA + NADH + H+ (R04745, EC 1.1.1.35). Catalysed by 3-hydroxyacyl-CoA dehydrogenase: I303_102618, I303_107150.
(20) 3-Oxooctanoyl-CoA <=> Hexanoyl-CoA + Acetyl-CoA. Hexanoyl-CoA + Acetyl-CoA <=> CoA + 3-Oxooctanoyl-CoA (R04747, EC 2.3.1.16). Catalysed by acetyl-CoA acyltransferase 2: I303_100090; acetyl-CoA acyltransferase 1: I303_100145.
(21) Hexanoyl-CoA <=> trans-Hex-2-enoyl-CoA. Hexanoyl-CoA + FAD <=> trans-Hex-2-enoyl-CoA + FADH2 (R04751, EC 1.3.3.6, 1.3.8.5, 1.3.8.7). Catalysed by acyl-CoA oxidase: I303_106292; acyl-CoA dehydrogenase: I303_100631, I303_102096; short-chain 2-methylacyl-CoA dehydrogenase: I303_105387 (28968867).
(22) trans-Hex-2-enoyl-CoA <=> (S)-Hydroxyhexanoyl-CoA. (S)-Hydroxyhexanoyl-CoA <=> trans-Hex-2-enoyl-CoA + H2O (R04749, EC 4.2.1.17). Catalysed by enoyl-CoA hydratase: I303_104823.
(23) (S)-Hydroxyhexanoyl-CoA <=> 3-Oxohexanoyl-CoA. (S)-Hydroxyhexanoyl-CoA + NAD+ <=> 3-Oxohexanoyl-CoA + NADH + H+ (R04748, EC 1.1.1.35). Catalysed by 3-hydroxyacyl-CoA dehydrogenase: I303_102618, I303_107150.
(24) 3-Oxohexanoyl-CoA <=> Butanoyl-CoA + Acetyl-CoA. Acetyl-CoA + Butanoyl-CoA <=> CoA + 3-Oxohexanoyl-CoA (R01177, EC 2.3.1.16, 2.3.1.9). Catalysed by acetyl-CoA C-acetyltransferase: I303_103062 (28966781); acetyl-CoA acyltransferase 2: I303_100090; acetyl-CoA acyltransferase 1: I303_100145.
(25) Butanoyl-CoA <=> Crotonoyl-CoA. Butanoyl-CoA + FAD <=> FADH2 + Crotonoyl-CoA (R01175, EC 1.3.3.6, 1.3.8.7). Catalysed by acyl-CoA oxidase: I303_106292; acyl-CoA dehydrogenase: I303_100631, I303_102096; short-chain 2-methylacyl-CoA dehydrogenase: I303_105387.
(26) Crotonoyl-CoA <=> (S)-3-Hydroxybutanoyl-CoA. (S)-3-Hydroxybutanoyl-CoA <=> Crotonoyl-CoA + H2O (R03026, EC 4.2.1.17). Catalysed by enoyl-CoA hydratase: I303_104823.
(27) (S)-3-Hydroxybutanoyl-CoA <=> Acetoacetyl-CoA. (S)-3-Hydroxybutanoyl-CoA + NAD+ <=> Acetoacetyl-CoA + NADH + H+ (R01975, EC 1.1.1.35). Catalysed by 3-hydroxyacyl-CoA dehydrogenase: I303_102618, I303_107150.
(28) Acetoacetyl-CoA <=> Acetyl-CoA. 2 Acetyl-CoA <=> CoA + Acetoacetyl-CoA (R00238, EC 2.3.1.16, 2.3.1.9). Catalysed by acetyl-CoA C-acetyltransferase: I303_103062; acetyl-CoA acyltransferase 2: I303_100090; acetyl-CoA acyltransferase 1: I303_100145.

[Ergocalciferol biosynthesis, FPP => ergosterol/ergocalciferol (module M00102, complete in this genome)]
(1) trans,trans-Farnesyl diphosphate <=> Presqualene diphosphate. 2 trans,trans-Farnesyl diphosphate <=> Diphosphate + Presqualene diphosphate (R00702, EC 2.5.1.21). Catalysed by farnesyl-diphosphate farnesyltransferase: I303_103048 (28966767).
(2) Presqualene diphosphate <=> Squalene. Presqualene diphosphate + NADPH + H+ <=> Diphosphate + Squalene + NADP+ (R02872, EC 2.5.1.21). Catalysed by farnesyl-diphosphate farnesyltransferase: I303_103048.
(3) Squalene <=> (S)-2,3-Epoxysqualene. Squalene + Oxygen + [Reduced NADPH---hemoprotein reductase] <=> (S)-2,3-Epoxysqualene + [Oxidized NADPH---hemoprotein reductase] + H2O (R02874, EC 1.14.14.17). Catalysed by squalene monooxygenase: I303_104893 (28969360).
(4) (S)-2,3-Epoxysqualene <=> Lanosterol (R03199, EC 5.4.99.7). Catalysed by lanosterol synthase: I303_105223 (28969029).
(5) Lanosterol <=> 4,4-Dimethyl-5alpha-cholesta-8,14,24-trien-3beta-ol. Lanosterol + 3 [Reduced NADPH---hemoprotein reductase] + 3 Oxygen <=> 4,4-Dimethyl-5alpha-cholesta-8,14,24-trien-3beta-ol + Formate + 3 [Oxidized NADPH---hemoprotein reductase] + 4 H2O (R05640, EC 1.14.14.154). Catalysed by sterol 14alpha-demethylase: I303_104245 (28968478).
(6) 4,4-Dimethyl-5alpha-cholesta-8,14,24-trien-3beta-ol <=> 14-Demethyllanosterol. 14-Demethyllanosterol + NADP+ <=> 4,4-Dimethyl-5alpha-cholesta-8,14,24-trien-3beta-ol + NADPH + H+ (R05639, EC 1.3.1.70). Catalysed by Delta14-sterol reductase: I303_104268 (28968454).
(7) 14-Demethyllanosterol <=> 4alpha-Methylzymosterol-4-carboxylate. 14-Demethyllanosterol + 6 Ferrocytochrome b5 + 3 Oxygen + 6 H+ <=> 4alpha-Methylzymosterol-4-carboxylate + 6 Ferricytochrome b5 + 4 H2O (R07509, EC 1.14.18.9). Catalysed by methylsterol monooxygenase: I303_101227 (28964932).
(8) 4alpha-Methylzymosterol-4-carboxylate <=> 3-Keto-4-methylzymosterol. 4alpha-Methylzymosterol-4-carboxylate + NADP+ <=> 3-Keto-4-methylzymosterol + NADPH + H+ + CO2 (R07494, EC 1.1.1.170). Catalysed by sterol-4alpha-carboxylate 3-dehydrogenase (decarboxylating): I303_101856 (28965707).
(9) 3-Keto-4-methylzymosterol <=> 4alpha-Methylzymosterol. 3-Keto-4-methylzymosterol + NADPH + H+ <=> 4alpha-Methylzymosterol + NADP+ (R07495, EC 1.1.1.270). Catalysed by 3-keto steroid reductase: I303_107739 (28971443).
(10) 4alpha-Methylzymosterol <=> 4alpha-Carboxy-5alpha-cholesta-8,24-dien-3beta-ol. 4alpha-Methylzymosterol + 6 Ferrocytochrome b5 + 3 Oxygen + 6 H+ <=> 4alpha-Carboxy-5alpha-cholesta-8,24-dien-3beta-ol + 6 Ferricytochrome b5 + 4 H2O (R12403, EC 1.14.18.9). Catalysed by methylsterol monooxygenase: I303_101227.
(11) 4alpha-Carboxy-5alpha-cholesta-8,24-dien-3beta-ol <=> Zymosterone. 4alpha-Carboxy-5alpha-cholesta-8,24-dien-3beta-ol + NADP+ <=> Zymosterone + NADPH + H+ + CO2 (R12404, EC 1.1.1.170). Catalysed by sterol-4alpha-carboxylate 3-dehydrogenase (decarboxylating): I303_101856.
(12) Zymosterone <=> Zymosterol. Zymosterone + NADPH + H+ <=> Zymosterol + NADP+ (R12405, EC 1.1.1.270). Catalysed by 3-keto steroid reductase: I303_107739.
(13) Zymosterol <=> Fecosterol. S-Adenosyl-L-methionine + Zymosterol <=> S-Adenosyl-L-homocysteine + Fecosterol (R04427, EC 2.1.1.41). Catalysed by sterol 24-C-methyltransferase: I303_103707 (28967422).
(14) Fecosterol <=> Episterol (R07497). Catalysed by C-8 sterol isomerase: I303_108092 (28971782).
(15) Episterol <=> 5-Dehydroepisterol. Episterol + 2 Ferrocytochrome b5 + Oxygen + 2 H+ <=> 5-Dehydroepisterol + 2 Ferricytochrome b5 + 2 H2O (R07491, EC 1.14.19.20). Catalysed by Delta7-sterol 5-desaturase: I303_100097 (28963796).
(16) 5-Dehydroepisterol <=> Ergosta-5,7,22,24(28)-tetraen-3beta-ol. 5-Dehydroepisterol + NADPH + H+ + Oxygen <=> Ergosta-5,7,22,24(28)-tetraen-3beta-ol + NADP+ + 2 H2O (R07506, EC 1.14.19.41). Catalysed by sterol 22-desaturase: I303_106731 (28972325).
(17) Ergosta-5,7,22,24(28)-tetraen-3beta-ol <=> Ergosterol. Ergosterol + NADP+ <=> Ergosta-5,7,22,24(28)-tetraen-3beta-ol + NADPH + H+ (R05641, EC 1.3.1.71). Catalysed by Delta24(24(1))-sterol reductase: I303_100981 (28964684).
(18) Ergosterol <=> Vitamin D2. Ergosterol + hn <=> Vitamin D2 (R03677). Non-enzymatic.

[Citrate cycle (TCA cycle, Krebs cycle) (module M00009, complete in this genome)]
(1) Acetyl-CoA + Oxaloacetate <=> Citrate. Citrate + CoA <=> Acetyl-CoA + H2O + Oxaloacetate (R00351, EC 2.3.3.1). Catalysed by citrate synthase: I303_104257 (28968465).
(2) Citrate <=> Isocitrate. Citrate <=> cis-Aconitate + H2O (R01325, EC 4.2.1.3). Catalysed by aconitate hydratase: I303_105234 (28969017), I303_105647 (28969368). Then: Isocitrate <=> cis-Aconitate + H2O (R01900, EC 4.2.1.3). Catalysed by aconitate hydratase: I303_105234, I303_105647. Alternatively: Citrate <=> Isocitrate (R01324, EC 4.2.1.3). Catalysed by aconitate hydratase: I303_105234, I303_105647.
(3) Isocitrate <=> 2-Oxoglutarate. Isocitrate + NADP+ <=> Oxalosuccinate + NADPH + H+ (R01899, EC 1.1.1.42). Catalysed by isocitrate dehydrogenase: I303_103509 (28967231). Then: Oxalosuccinate <=> 2-Oxoglutarate + CO2 (R00268, EC 1.1.1.42). Catalysed by isocitrate dehydrogenase: I303_103509. Alternatively: Isocitrate + NADP+ <=> 2-Oxoglutarate + CO2 + NADPH + H+ (R00267, EC 1.1.1.42). Catalysed by isocitrate dehydrogenase: I303_103509. Alternatively: Isocitrate + NAD+ <=> 2-Oxoglutarate + CO2 + NADH + H+ (R00709, EC 1.1.1.41). Catalysed by isocitrate dehydrogenase (NAD+): I303_100150 (28963849), I303_102229 (28965330).
(4) 2-Oxoglutarate + Enzyme N6-(lipoyl)lysine => [Dihydrolipoyllysine-residue succinyltransferase] S-succinyldihydrolipoyllysine. 2-Oxoglutarate + Thiamin diphosphate <=> 3-Carboxy-1-hydroxypropyl-ThPP + CO2 (R00621, EC 1.2.4.2). Catalysed by 2-oxoglutarate dehydrogenase E1 component: I303_103814 (28967532). Then: 3-Carboxy-1-hydroxypropyl-ThPP + Enzyme N6-(lipoyl)lysine <=> [Dihydrolipoyllysine-residue succinyltransferase] S-succinyldihydrolipoyllysine + Thiamin diphosphate (R03316, EC 1.2.4.2). Catalysed by 2-oxoglutarate dehydrogenase E1 component: I303_103814. Alternatively: 2-Oxoglutarate + Enzyme N6-(lipoyl)lysine <=> [Dihydrolipoyllysine-residue succinyltransferase] S-succinyldihydrolipoyllysine + CO2 (R01700, EC 1.2.4.2). Catalysed by 2-oxoglutarate dehydrogenase E1 component: I303_103814.
(5) [Dihydrolipoyllysine-residue succinyltransferase] S-succinyldihydrolipoyllysine => Succinyl-CoA + Enzyme N6-(dihydrolipoyl)lysine. Succinyl-CoA + Enzyme N6-(dihydrolipoyl)lysine <=> CoA + [Dihydrolipoyllysine-residue succinyltransferase] S-succinyldihydrolipoyllysine (R02570, EC 2.3.1.61). Catalysed by 2-oxoglutarate dehydrogenase E2 component (dihydrolipoamide succinyltransferase): I303_103919 (28967636).
(6) Enzyme N6-(dihydrolipoyl)lysine <=> Enzyme N6-(lipoyl)lysine. Enzyme N6-(dihydrolipoyl)lysine + NAD+ <=> Enzyme N6-(lipoyl)lysine + NADH + H+ (R07618, EC 1.8.1.4). Catalysed by dihydrolipoyl dehydrogenase: I303_101753 (28965810).
(7) Succinyl-CoA <=> Succinate. GTP + Succinate + CoA <=> GDP + Orthophosphate + Succinyl-CoA (R00432, EC 6.2.1.4). Catalysed by succinyl-CoA synthetase alpha subunit: I303_106141 (28969858); succinyl-CoA synthetase beta subunit: I303_108060 (28971750). Alternatively: ITP + Succinate + CoA <=> IDP + Orthophosphate + Succinyl-CoA (R00727, EC 6.2.1.4). Catalysed by succinyl-CoA synthetase alpha subunit: I303_106141; succinyl-CoA synthetase beta subunit: I303_108060.
(8) Succinate <=> Fumarate. Quinone + Succinate <=> Hydroquinone + Fumarate (R02164, EC 1.3.5.1). Catalysed by succinate dehydrogenase (ubiquinone) flavoprotein subunit: I303_107305 (28970408); succinate dehydrogenase (ubiquinone) iron-sulfur subunit: I303_108492 (28970883); succinate dehydrogenase (ubiquinone) cytochrome b560 subunit: I303_104704 (28968015); succinate dehydrogenase (ubiquinone) membrane anchor subunit: I303_103961 (28967678).
(9) Fumarate <=> (S)-Malate. (S)-Malate <=> Fumarate + H2O (R01082, EC 4.2.1.2). Catalysed by fumarate hydratase, class II: I303_102718 (28966431).
(10) (S)-Malate <=> Oxaloacetate. (S)-Malate + NAD+ <=> Oxaloacetate + NADH + H+ (R00342, EC 1.1.1.37). Catalysed by malate dehydrogenase: I303_108491 (28970884), I303_108425 (28970949).

[Pentose phosphate pathway (Pentose phosphate cycle) (module M00004, complete in this genome)]
(1) beta-D-Glucose 6-phosphate <=> D-Glucono-1,5-lactone 6-phosphate. beta-D-Glucose 6-phosphate + NADP+ <=> D-Glucono-1,5-lactone 6-phosphate + NADPH + H+ (R02736, EC 1.1.1.363, 1.1.1.49). Catalysed by glucose-6-phosphate 1-dehydrogenase: I303_105981 (28969700). Alternatively: beta-D-Glucose 6-phosphate + NAD+ <=> D-Glucono-1,5-lactone 6-phosphate + NADH + H+ (R10907, EC 1.1.1.363). Catalysed by glucose-6-phosphate 1-dehydrogenase: I303_105981.
(2) D-Glucono-1,5-lactone 6-phosphate <=> 6-Phospho-D-gluconate. D-Glucono-1,5-lactone 6-phosphate + H2O <=> 6-Phospho-D-gluconate (R02035, EC 3.1.1.31). Catalysed by 6-phosphogluconolactonase: I303_105261 (28968990), I303_105835 (28969555).
(3) 6-Phospho-D-gluconate <=> D-Ribulose 5-phosphate. 6-Phospho-D-gluconate + NADP+ <=> D-Ribulose 5-phosphate + CO2 + NADPH + H+ (R01528, EC 1.1.1.44). Catalysed by 6-phosphogluconate dehydrogenase: I303_100769 (28964470), I303_101167 (28964873). Alternatively: 6-Phospho-D-gluconate + NAD+ <=> D-Ribulose 5-phosphate + CO2 + NADH + H+ (R10221, EC 1.1.1.343). Catalysed by 6-phosphogluconate dehydrogenase: I303_100769, I303_101167.
(4) D-Ribulose 5-phosphate <=> D-Xylulose 5-phosphate (R01529, EC 5.1.3.1). Catalysed by ribulose-phosphate 3-epimerase: I303_107810 (28971512).
(5) From the product of step 3: D-Ribulose 5-phosphate <=> D-Ribose 5-phosphate. D-Ribose 5-phosphate <=> D-Ribulose 5-phosphate (R01056, EC 5.3.1.6). Catalysed by ribose 5-phosphate isomerase A: I303_101627 (28965936); ribose 5-phosphate isomerase B: I303_107828 (28971531).
(6) D-Ribose 5-phosphate + D-Xylulose 5-phosphate <=> Sedoheptulose 7-phosphate + D-Glyceraldehyde 3-phosphate. Sedoheptulose 7-phosphate + D-Glyceraldehyde 3-phosphate <=> D-Ribose 5-phosphate + D-Xylulose 5-phosphate (R01641, EC 2.2.1.1). Catalysed by transketolase: I303_101970 (28965593).
(7) Sedoheptulose 7-phosphate + D-Glyceraldehyde 3-phosphate <=> D-Erythrose 4-phosphate + D-Fructose 6-phosphate (R08575, EC 2.2.1.2). Catalysed by transaldolase: I303_100519 (28964218), I303_103384 (28967106).
(8) D-Erythrose 4-phosphate + D-Xylulose 5-phosphate <=> D-Fructose 6-phosphate + D-Glyceraldehyde 3-phosphate. D-Fructose 6-phosphate + D-Glyceraldehyde 3-phosphate <=> D-Erythrose 4-phosphate + D-Xylulose 5-phosphate (R01067, EC 2.2.1.1). Catalysed by transketolase: I303_101970.
(9) D-Fructose 6-phosphate <=> alpha-D-Glucose 6-phosphate. alpha-D-Glucose 6-phosphate <=> D-Fructose 6-phosphate (R13199, EC 5.3.1.9). Catalysed by glucose-6-phosphate isomerase: I303_103545 (28967266).
(10) alpha-D-Glucose 6-phosphate <=> beta-D-Glucose 6-phosphate (R02739, EC 5.1.3.15, 5.3.1.9). Catalysed by glucose-6-phosphate 1-epimerase: I303_100771 (28964472); glucose-6-phosphate isomerase: I303_103545.

[Valine/isoleucine biosynthesis, pyruvate => valine / 2-oxobutanoate => isoleucine (module M00019, complete in this genome)]
(1) Pyruvate <=> (S)-2-Acetolactate. (S)-2-Acetolactate + CO2 <=> 2 Pyruvate (R00226, EC 2.2.1.6). Catalysed by acetolactate synthase I/II/III large subunit: I303_104388 (28968334); acetolactate synthase I/III small subunit: I303_105364 (28968889).
(2) (S)-2-Acetolactate <=> 3-Hydroxy-3-methyl-2-oxobutanoic acid (R05071, EC 1.1.1.86). Catalysed by ketol-acid reductoisomerase: I303_106649 (28972407).
(3) 3-Hydroxy-3-methyl-2-oxobutanoic acid => (R)-2,3-Dihydroxy-3-methylbutanoate. (R)-2,3-Dihydroxy-3-methylbutanoate + NADP+ <=> 3-Hydroxy-3-methyl-2-oxobutanoic acid + NADPH + H+ (R04440, EC 1.1.1.86). Catalysed by ketol-acid reductoisomerase: I303_106649.
* Alternative to steps 2-3: (S)-2-Acetolactate => (R)-2,3-Dihydroxy-3-methylbutanoate. (R)-2,3-Dihydroxy-3-methylbutanoate + NADP+ <=> (S)-2-Acetolactate + NADPH + H+ (R04439, EC 1.1.1.86). Catalysed by ketol-acid reductoisomerase: I303_106649.
(4) (R)-2,3-Dihydroxy-3-methylbutanoate <=> 3-Methyl-2-oxobutanoic acid. (R)-2,3-Dihydroxy-3-methylbutanoate <=> 3-Methyl-2-oxobutanoic acid + H2O (R04441, EC 4.2.1.9). Catalysed by dihydroxy-acid dehydratase: I303_102470 (28966184).
(5) 3-Methyl-2-oxobutanoic acid <=> L-Valine. L-Valine + 2-Oxoglutarate <=> 3-Methyl-2-oxobutanoic acid + L-Glutamate (R01214, EC 2.6.1.42). Catalysed by branched-chain amino acid aminotransferase: I303_100015 (28963714), I303_105525 (28968732).
(6) New starting compound: 2-Oxobutanoate <=> (S)-2-Aceto-2-hydroxybutanoate. Pyruvate + 2-Oxobutanoate <=> (S)-2-Aceto-2-hydroxybutanoate + CO2 (R08648, EC 2.2.1.6). Catalysed by acetolactate synthase I/II/III large subunit: I303_104388; acetolactate synthase I/III small subunit: I303_105364.
(7) (S)-2-Aceto-2-hydroxybutanoate <=> (R)-3-Hydroxy-3-methyl-2-oxopentanoate (R05069, EC 1.1.1.86). Catalysed by ketol-acid reductoisomerase: I303_106649.
(8) (R)-3-Hydroxy-3-methyl-2-oxopentanoate => (R)-2,3-Dihydroxy-3-methylpentanoate. (R)-2,3-Dihydroxy-3-methylpentanoate + NADP+ <=> (R)-3-Hydroxy-3-methyl-2-oxopentanoate + NADPH + H+ (R05068, EC 1.1.1.86). Catalysed by ketol-acid reductoisomerase: I303_106649.
(9) (R)-2,3-Dihydroxy-3-methylpentanoate <=> (S)-3-Methyl-2-oxopentanoic acid. (R)-2,3-Dihydroxy-3-methylpentanoate <=> (S)-3-Methyl-2-oxopentanoic acid + H2O (R05070, EC 4.2.1.9). Catalysed by dihydroxy-acid dehydratase: I303_102470.
(10) (S)-3-Methyl-2-oxopentanoic acid <=> L-Isoleucine. L-Isoleucine + 2-Oxoglutarate <=> (S)-3-Methyl-2-oxopentanoic acid + L-Glutamate (R02199, EC 2.6.1.42). Catalysed by branched-chain amino acid aminotransferase: I303_100015, I303_105525.

[Histidine biosynthesis, PRPP => histidine (module M00026, complete in this genome)]
(1) 5-Phospho-alpha-D-ribose 1-diphosphate <=> 1-(5-Phospho-D-ribosyl)-ATP. 1-(5-Phospho-D-ribosyl)-ATP + Diphosphate <=> ATP + 5-Phospho-alpha-D-ribose 1-diphosphate (R01071, EC 2.4.2.17). Catalysed by ATP phosphoribosyltransferase: I303_101755 (28965808).
(2) 1-(5-Phospho-D-ribosyl)-ATP <=> Phosphoribosyl-AMP. 1-(5-Phospho-D-ribosyl)-ATP + H2O <=> Phosphoribosyl-AMP + Diphosphate (R04035, EC 3.6.1.31). Catalysed by phosphoribosyl-ATP pyrophosphohydrolase / phosphoribosyl-AMP cyclohydrolase / histidinol dehydrogenase: I303_104980 (28969274).
(3) Phosphoribosyl-AMP <=> 5-(5-Phospho-D-ribosylaminoformimino)-1-(5-phosphoribosyl)-imidazole-4-carboxamide. Phosphoribosyl-AMP + H2O <=> 5-(5-Phospho-D-ribosylaminoformimino)-1-(5-phosphoribosyl)-imidazole-4-carboxamide (R04037, EC 3.5.4.19). Catalysed by phosphoribosyl-ATP pyrophosphohydrolase / phosphoribosyl-AMP cyclohydrolase / histidinol dehydrogenase: I303_104980.
(4) 5-(5-Phospho-D-ribosylaminoformimino)-1-(5-phosphoribosyl)-imidazole-4-carboxamide <=> N-(5'-Phospho-D-1'-ribulosylformimino)-5-amino-1-(5''-phospho-D-ribosyl)-4-imidazolecarboxamide (R04640, EC 5.3.1.16). Catalysed by phosphoribosylformimino-5-aminoimidazole carboxamide ribotide isomerase: I303_103850 (28967568).
(5) N-(5'-Phospho-D-1'-ribulosylformimino)-5-amino-1-(5''-phospho-D-ribosyl)-4-imidazolecarboxamide <=> D-erythro-1-(Imidazol-4-yl)glycerol 3-phosphate. N-(5'-Phospho-D-1'-ribulosylformimino)-5-amino-1-(5''-phospho-D-ribosyl)-4-imidazolecarboxamide + L-Glutamine <=> D-erythro-1-(Imidazol-4-yl)glycerol 3-phosphate + 1-(5'-Phosphoribosyl)-5-amino-4-imidazolecarboxamide + L-Glutamate (R04558, EC 4.3.2.10). Catalysed by imidazole glycerol-phosphate synthase: I303_108055 (28971745).
(6) D-erythro-1-(Imidazol-4-yl)glycerol 3-phosphate <=> 3-(Imidazol-4-yl)-2-oxopropyl phosphate. D-erythro-1-(Imidazol-4-yl)glycerol 3-phosphate <=> 3-(Imidazol-4-yl)-2-oxopropyl phosphate + H2O (R03457, EC 4.2.1.19). Catalysed by imidazoleglycerol-phosphate dehydratase: I303_102472 (28966186).
(7) 3-(Imidazol-4-yl)-2-oxopropyl phosphate <=> L-Histidinol phosphate. L-Histidinol phosphate + 2-Oxoglutarate <=> 3-(Imidazol-4-yl)-2-oxopropyl phosphate + L-Glutamate (R03243, EC 2.6.1.9). Catalysed by histidinol-phosphate aminotransferase: I303_103694 (28967409).
(8) L-Histidinol phosphate <=> L-Histidinol. L-Histidinol phosphate + H2O <=> L-Histidinol + Orthophosphate (R03013, EC 3.1.3.15). Catalysed by histidinol-phosphatase (PHP family): I303_101107 (28964810).
(9) L-Histidinol <=> L-Histidinal. L-Histidinol + NAD+ <=> L-Histidinal + NADH + H+ (R03012, EC 1.1.1.23). Catalysed by phosphoribosyl-ATP pyrophosphohydrolase / phosphoribosyl-AMP cyclohydrolase / histidinol dehydrogenase: I303_104980.
(10) L-Histidinal <=> L-Histidine. L-Histidinal + H2O + NAD+ <=> L-Histidine + NADH + H+ (R01163, EC 1.1.1.23). Catalysed by phosphoribosyl-ATP pyrophosphohydrolase / phosphoribosyl-AMP cyclohydrolase / histidinol dehydrogenase: I303_104980.

[Lysine biosynthesis, AAA pathway, 2-oxoglutarate => 2-aminoadipate => lysine (module M00030, complete in this genome)]
(1) 2-Oxoglutarate + Acetyl-CoA <=> (R)-2-Hydroxybutane-1,2,4-tricarboxylate. Acetyl-CoA + H2O + 2-Oxoglutarate <=> (R)-2-Hydroxybutane-1,2,4-tricarboxylate + CoA (R00271, EC 2.3.3.14). Catalysed by homocitrate synthase: I303_101772 (28965791).
(2) (R)-2-Hydroxybutane-1,2,4-tricarboxylate <=> (Z)-But-1-ene-1,2,4-tricarboxylate. (R)-2-Hydroxybutane-1,2,4-tricarboxylate <=> (Z)-But-1-ene-1,2,4-tricarboxylate + H2O (R03444, EC 4.2.1.-). Catalysed by homoaconitase: I303_107615 (28971325).
(3) (Z)-But-1-ene-1,2,4-tricarboxylate <=> Homoisocitrate. Homoisocitrate <=> (Z)-But-1-ene-1,2,4-tricarboxylate + H2O (R04371, EC 4.2.1.36). Catalysed by homoaconitate hydratase: I303_100634 (28964336).
(4) Homoisocitrate <=> 2-Oxoadipate. Homoisocitrate + NAD+ <=> 2-Oxoadipate + CO2 + NADH + H+ (R01934, EC 1.1.1.87). Catalysed by homoisocitrate dehydrogenase: I303_105279 (28968972).
(5) 2-Oxoadipate <=> L-2-Aminoadipate. L-2-Aminoadipate + 2-Oxoglutarate <=> 2-Oxoadipate + L-Glutamate (R01939, EC 2.6.1.39). Catalysed by aromatic amino acid aminotransferase I / 2-aminoadipate transaminase: I303_103647 (28967367), I303_107514 (28970618), I303_108013 (28971703).
(6) L-2-Aminoadipate <=> L-2-Aminoadipate adenylate. L-2-Aminoadipate + ATP <=> L-2-Aminoadipate adenylate + Diphosphate (R03098, EC 1.2.1.95). Catalysed by L-2-aminoadipate reductase: I303_106229 (28969947).
(7) L-2-Aminoadipate adenylate <=> alpha-Aminoadipoyl-S-acyl enzyme. L-2-Aminoadipate adenylate + Holo-Lys2 <=> alpha-Aminoadipoyl-S-acyl enzyme + AMP (R04863, EC 1.2.1.95). Catalysed by L-2-aminoadipate reductase: I303_106229.
(8) alpha-Aminoadipoyl-S-acyl enzyme <=> L-2-Aminoadipate 6-semialdehyde. alpha-Aminoadipoyl-S-acyl enzyme + NADPH + H+ <=> L-2-Aminoadipate 6-semialdehyde + Holo-Lys2 + NADP+ (R04390, EC 1.2.1.95). Catalysed by L-2-aminoadipate reductase: I303_106229.
